Cardiolipin Biosynthesis CL(i-14:0/15:0/20:0/23:0) (PW317856)

Organism: Mus musculus
Category: Metabolic
Propagated by homology from PW234806

Description:
Cardiolipin (CL) is an important component of the inner mitochondrial membrane where it constitutes about 20% of the total lipid composition. It is essential for the optimal function of numerous enzymes that are involved in mitochondrial energy metabolism (Wikipedia). Cardiolipin biosynthesis occurs mainly in the mitochondria, but there also exists an alternative synthesis route for CDP-diacylglycerol that takes place in the endoplasmic reticulum. This second route may supplement this pathway. All membrane-localized enzymes are coloured dark green in the image. First, dihydroxyacetone phosphate (or glycerone phosphate) from glycolysis is used by the cytosolic enzyme glycerol-3-phosphate dehydrogenase [NAD(+)] to synthesize sn-glycerol 3-phosphate. Second, the mitochondrial outer membrane enzyme glycerol-3-phosphate acyltransferase esterifies an acyl-group to the sn-1 position of sn-glycerol 3-phosphate to form 1-acyl-sn-glycerol 3-phosphate (lysophosphatidic acid or LPA). Third, the enzyme 1-acyl-sn-glycerol-3-phosphate acyltransferase converts LPA into phosphatidic acid (PA or 1,2-diacyl-sn-glycerol 3-phosphate) by esterifying an acyl-group to the sn-2 position of the glycerol backbone. PA is then transferred to the inner mitochondrial membrane to continue cardiolipin synthesis. Fourth, magnesium-dependent phosphatidate cytidylyltransferase catalyzes the conversion of PA into CDP-diacylglycerol. Fifth, CDP-diacylglycerol--glycerol-3-phosphate 3-phosphatidyltransferase synthesizes phosphatidylglycerophosphate (PGP). Sixth, phosphatidylglycerophosphatase and protein-tyrosine phosphatase dephosphorylates PGP to form phosphatidylglycerol (PG). Last, cardiolipin synthase catalyzes the synthesis of cardiolipin by transferring a phosphatidyl group from a second CDP-diacylglycerol to PG. It requires a divalent metal cation cofactor.

Reactions among these elements:
1. Dihydroxyacetone phosphate + NADH => Glycerol 3-phosphate + NAD; catalysed by Glycerol-3-phosphate dehydrogenase [NAD(+)], cytoplasmic (Gpd1)
2. Isotetradecanoyl-CoA + Glycerol 3-phosphate => Coenzyme A + LysoPA(i-14:0/0:0); catalysed by Glycerol-3-phosphate acyltransferase

Proteins:
Glycerol-3-phosphate dehydrogenase [NAD(+)], cytoplasmic (Gpd1, P13707); Glycerol-3-phosphate dehydrogenase [NAD(+)], cytoplasmic (Gpd1, Q5DTS5); 1-Acyl-sn-glycerol-3-phosphate acyltransferase epsilon (Agpat5, Q9D1E8); 1-acyl-sn-glycerol-3-phosphate acyltransferase epsilon (Agpat5, Q8CGN6); Phosphatidate cytidylyltransferase 2 (Cds2, Q99L43); Phosphatidate cytidylyltransferase 2 (Cds2, Q6NSU1); CDP-diacylglycerol--glycerol-3-phosphate 3-phosphatidyltransferase, mitochondrial (Pgs1, Q8BHF7); CDP-diacylglycerol--glycerol-3-phosphate 3-phosphatidyltransferase, mitochondrial (Pgs1, Q8R4R7); Phosphatidylglycerophosphatase and protein-tyrosine phosphatase 1 (Ptpmt1, Q66GT5); Phosphatidylglycerophosphatase and protein-tyrosine phosphatase 1 (Ptpmt1, Q9D622); Glycerol-3-phosphate acyltransferase; Cardiolipin synthase

Genes in the diagram:
Gpam, Crls1

Metabolites:
Coenzyme A; Cytidine monophosphate; Cytidine triphosphate; Dihydroxyacetone phosphate; Glycerol 3-phosphate; Hydrogen Ion; Isotetradecanoyl-CoA; LysoPA(i-14:0/0:0); NAD; NADH; Pentadecanoyl-CoA; PG(16:0/16:0); Phosphate; Pyrophosphate; Water